Phenylalanine, tyrosine and tryptophan biosynthesis in Brucella melitensis (strain M28)
Subsystem of Path2Models BMID000000142586, a genome-scale metabolic model of Brucella melitensis (strain M28). It holds 31 reactions and 21 genes.
The model assigns no subsystems; reactions are grouped by the KEGG pathway of their KEGG reaction, so a group may be only a fragment of its pathway. Arrows are two-way because the pipeline did not curate directions.

1. L-serine hydro-lyase [adding 1-C-(indol-3-yl)glycerol 3-phosphate; L-tryptophan and glyceraldehyde-3-phosphate-forming] (MNXR5139_i), EC 4.2.1.20
   H2O + D-glyceraldehyde 3-phosphate + L-tryptophan zwitterion <=> L-serine + (1S,2R)-1-C-(indol-3-yl)glycerol 3-phosphate(2-)  (intracellular)
   Genes: BM28_A2093 or BM28_A2095

2. (1S,2R)-1-C-(indol-3-yl)glycerol 3-phosphate D-glyceraldehyde-3-phosphate-lyase (MNXR5141_i), EC 4.1.2.8, 4.2.1.20
   indole + D-glyceraldehyde 3-phosphate <=> (1S,2R)-1-C-(indol-3-yl)glycerol 3-phosphate(2-)  (intracellular)
   Genes: BM28_A2093

3. 1-(2-Carboxyphenylamino)-1-deoxy-D-ribulose-5-phosphate carboxy-lyase(cyclizing) (MNXR3091_i), EC 4.1.1.48
   H(+) + 1-(2-carboxylatophenylamino)-1-deoxy-D-ribulose 5-phosphate(3-) <=> CO(2) + H2O + (1S,2R)-1-C-(indol-3-yl)glycerol 3-phosphate(2-)  (intracellular)
   Genes: BM28_A1148

4. prephenate hydro-lyase (decarboxylating; phenylpyruvate-forming) (MNXR4404_i), EC 1.3.1.12, 4.2.1.51, 4.2.1.91
   H(+) + prephenate <=> CO(2) + H2O + keto-phenylpyruvate  (intracellular)
   Genes: BM28_A0038

5. L-arogenate hydro-lyase (decarboxylating; L-phenylalanine-forming) (MNXR8552_i), EC 4.2.1.51, 4.2.1.91
   H(+) + L-arogenate(1-) <=> CO(2) + H2O + L-phenylalanine  (intracellular)
   Genes: BM28_A0038

6. Prephenate:NAD+ oxidoreductase(decarboxylating) (MNXR4402_i), EC 1.3.1.12, 1.3.1.43, 1.3.1.52
   prephenate + NAD(+) <=> NADH(2-) + CO(2) + 3-(4-hydroxyphenyl)pyruvate  (intracellular)
   Genes: BM28_A1976

7. L-tyrosine:2-oxoglutarate aminotransferase (MNXR32524_i), EC 2.6.1.1, 2.6.1.5, 2.6.1.57, 2.6.1.9
   2-oxoglutarate + L-tyrosine zwitterion <=> 3-(4-hydroxyphenyl)pyruvate + L-glutamate  (intracellular)
   Genes: BM28_A1503 or BM28_A0648 or BM28_A1975

8. Prephenate:NADP+ oxidoreductase(decarboxylating) (MNXR4403_i), EC 1.3.1.13, 1.3.1.43
   CO(2) + 3-(4-hydroxyphenyl)pyruvate + NADPH <=> NADP(+) + prephenate  (intracellular)
   Genes: BM28_A1976

9. Shikimate:NADP+ 3-oxidoreductase (MNXR55917_i), EC 1.1.1.25, 1.1.1.282
   H(+) + NADPH + 3-Dehydroshikimate <=> NADP(+) + shikimate  (intracellular)
   Genes: BM28_A2055 or BM28_B0037 or BM28_B0368

10. L-arogenate:NADP+ oxidoreductase (MNXR8606_i), EC 1.3.1.43, 1.3.1.78, 1.3.1.79
   CO(2) + NADPH + L-tyrosine zwitterion <=> NADP(+) + L-arogenate(1-)  (intracellular)
   Genes: BM28_A1976

11. L-arogenate:NAD+ oxidoreductase (MNXR7251_i), EC 1.3.1.43, 1.3.1.79
   NADH(2-) + CO(2) + L-tyrosine zwitterion <=> L-arogenate(1-) + NAD(+)  (intracellular)
   Genes: BM28_A1976

12. L-phenylalanine:NAD+ oxidoreductase (deaminating) (MNXR7121_i), EC 1.4.1.20, 1.4.1.9
   H2O + NAD(+) + L-phenylalanine <=> H(+) + NADH(2-) + NH4(+) + keto-phenylpyruvate  (intracellular)
   Genes: BM28_A0648 or BM28_A1503 or BM28_A1975

13. shikimate:NAD+ 3-oxidoreductase (MNXR56274_i), EC 1.1.1.-, 1.1.1.25, 1.1.1.282
   H(+) + NADH(2-) + 3-Dehydroshikimate <=> shikimate + NAD(+)  (intracellular)
   Genes: BM28_A2055 or BM28_B0037 or BM28_B0368

14. ATP:shikimate 3-phosphotransferase (MNXR4842_i), EC 2.7.1.71
   H(+) + 3-phosphoshikimate + ADP <=> ATP + shikimate  (intracellular)
   Genes: BM28_A2014

15. Shikimate:pyrroloquinoline-quinone 3-oxidoreductase (MNXR59365_i), EC 1.1.5.8, 1.1.99.25
   3-Dehydroshikimate + pyrroloquinoline quinol(3-) <=> pyrroloquinoline quinone + shikimate  (intracellular)
   Genes: BM28_A2055 or BM28_B0037 or BM28_B0368

16. chorismate pyruvate-lyase (amino-accepting; anthranilate-forming) (MNXR729_i), EC 4.1.3.27
   H(+) + anthranilate + H2O + pyruvate <=> NH4(+) + chorismate(2-)  (intracellular)
   Genes: BM28_A1577

17. 5-O-(1-Carboxyvinyl)-3-phosphoshikimate phosphate-lyase (chorismate-forming) (MNXR1160_i), EC 4.2.3.5
   chorismate(2-) + phosphate <=> 5-O-(1-carboxylatovinyl)-3-phosphonatoshikimate  (intracellular)
   Genes: BM28_A0449

18. Phosphoenolpyruvate:3-phosphoshikimate 5-O-(1-carboxyvinyl)-transferase (MNXR4464_i), EC 2.5.1.19
   3-phosphoshikimate + phosphoenolpyruvate <=> 5-O-(1-carboxylatovinyl)-3-phosphonatoshikimate + phosphate  (intracellular)
   Genes: BM28_A0026

19. Chorismate pyruvate-lyase (amino-accepting) (MNXR32743_i), EC 4.1.3.27
   H(+) + anthranilate + pyruvate + L-glutamate <=> chorismate(2-) + L-glutamine zwitterion  (intracellular)
   Genes: BM28_A1577

20. Chorismate pyruvatemutase (MNXR1159_i), EC 5.4.99.5
   chorismate(2-) <=> prephenate  (intracellular)
   Genes: BM28_A1818

21. L-Phenylalanine:oxygen oxidoreductase (deaminating) (MNXR10200_i), EC 1.4.3.2
   H2O + dioxygen + L-phenylalanine <=> NH4(+) + keto-phenylpyruvate + hydrogen peroxide  (intracellular)
   Genes: BM28_A0648 or BM28_A1503 or BM28_A1975

22. L-Tyrosine:oxygen oxidoreductase (deaminating) (MNXR14134_i), EC 1.4.3.2
   H(+) + H2O + dioxygen + L-tyrosine zwitterion <=> H(+) + NH4(+) + 3-(4-hydroxyphenyl)pyruvate + hydrogen peroxide  (intracellular)
   Genes: BM28_A0648 or BM28_A1503 or BM28_A1975

23. L-tyrosine:pyruvate aminotransferase (MNXR18726_i), EC 2.6.1.58
   pyruvate + L-tyrosine zwitterion <=> 3-(4-hydroxyphenyl)pyruvate + L-alanine zwitterion  (intracellular)
   Genes: BM28_A0648 or BM28_A1503 or BM28_A1975

24. L-phenylalanine:pyruvate aminotransferase (MNXR8072_i), EC 2.6.1.58
   pyruvate + L-phenylalanine <=> keto-phenylpyruvate + L-alanine zwitterion  (intracellular)
   Genes: BM28_A0648 or BM28_A1503 or BM28_A1975

25. L-Phenylalanine:2-oxoglutarate aminotransferase (MNXR32168_i), EC 2.6.1.1, 2.6.1.24, 2.6.1.42, 2.6.1.5, 2.6.1.57, 2.6.1.58, 2.6.1.60, 2.6.1.7, 2.6.1.9
   2-oxoglutarate + L-phenylalanine <=> keto-phenylpyruvate + L-glutamate  (intracellular)
   Genes: BM28_A0648 or BM28_A1975 or BM28_A1503

26. L-serine hydro-lyase (adding indole; L-tryptophan-forming) (MNXR5140_i), EC 4.2.1.122, 4.2.1.20
   H2O + L-tryptophan zwitterion <=> indole + L-serine  (intracellular)
   Genes: BM28_A2095 or BM28_A2093

27. Phosphoenolpyruvate:D-erythrose-4-phosphate C-(1-carboxyvinyl)transferase (phosphate hydrolysing, 2-carboxy-2-oxoethyl-forming) (MNXR1486_i), EC 2.5.1.54, 4.1.2.15
   H2O + D-erythrose 4-phosphate(2-) + phosphoenolpyruvate <=> 7-phospho-2-dehydro-3-deoxy-D-arabino-heptonate + phosphate  (intracellular)
   Genes: BM28_A1022

28. 2-Dehydro-3-deoxy-D-arabino-heptonate 7-phosphate phosphate-lyase (cyclyzing) (MNXR1594_i), EC 4.2.3.4, 4.6.1.3
   (-)-3-dehydroquinate + phosphate <=> 7-phospho-2-dehydro-3-deoxy-D-arabino-heptonate  (intracellular)
   Genes: BM28_A2013

29. N-(5-Phospho-D-ribosyl)anthranilate:pyrophosphate phosphoribosyl-transferase (MNXR55047_i), EC 2.4.2.18
   anthranilate + 5-phosphoribosyl diphosphate <=> diphosphate(3-) + N-(5-phosphonato-beta-D-ribosyl)anthranilate  (intracellular)
   Genes: BM28_A1147

30. N-(5-Phospho-beta-D-ribosyl)anthranilate ketol-isomerase (MNXR4422_i), EC 5.3.1.24
   N-(5-phosphonato-beta-D-ribosyl)anthranilate <=> 1-(2-carboxylatophenylamino)-1-deoxy-D-ribulose 5-phosphate(3-)  (intracellular)
   Genes: BM28_A2096

31. 3-Dehydroquinate hydro-lyase (MNXR55233_i), EC 4.2.1.10
   H2O + 3-Dehydroshikimate <=> (-)-3-dehydroquinate  (intracellular)
   Genes: BM28_A0919

Genes: BM28_A2093, BM28_A2095, BM28_A1503, BM28_A0648, BM28_A1975, BM28_A1022, BM28_A0449, BM28_A1148, BM28_A2096, BM28_A1147, BM28_A1577, BM28_A1818, BM28_A0038, BM28_A1976, BM28_A0026, BM28_A2014, BM28_A2055, BM28_B0037, BM28_B0368, BM28_A0919, BM28_A2013